One subsystem of Published model iNJ661, a genome-scale metabolic model of Mycobacterium tuberculosis H37Rv: 3 reactions and 9 genes.
The model file names no subsystems; reactions are grouped by the subsystem or pathway that their identifiers have in BiGG, VMH, KEGG or MetaCyc, so a group may be only a fragment of its pathway.

1. acetyl-CoA synthase (propionate), EC 6.2.1.17
   ATP + CoA + Propionate (n-C3:0) -> AMP + Propanoyl-CoA + Diphosphate  (cytosol)
   Genes: acs [Rv3667]

2. Propionyl-CoA carboxylase, EC 6.4.1.3
   ATP + Bicarbonate + Propanoyl-CoA -> ADP + H+ + (S)-Methylmalonyl-CoA + Phosphate  (cytosol)
   Genes: (accA3 [Rv3285] and accD2 [Rv0974c]) or (accA2 [Rv0973c] and accD2 [Rv0974c]) or (accA1 [Rv2501c] and accD6 [Rv2247]) or (accA2 [Rv0973c] and accD1 [Rv2502c])

3. Methylmalonyl-CoA mutase
   Succinyl-CoA <-> (R)-Methylmalonyl-CoA  (cytosol)
   Genes: mutB [Rv1493] and mutA [Rv1492]

Genes: acs, mutB, mutA, accA3, accD2, accA2, accA1, accD6, accD1

Subsystem: Propanoate metabolism